Amino acids and related molecules in an organism or community that the file does not name
Subsystem of JX_bin_19_pep (JianfengLiu1/Biohydrogen_GEMs_iMeta), a genome-scale metabolic model of an organism or community that the file does not name. It holds 3 reactions and 3 genes.
The model file names no subsystems; reactions are grouped by the subsystem or pathway that their identifiers have in BiGG, VMH, KEGG or MetaCyc, so a group may be only a fragment of its pathway.

reaction | equation | compartment | EC | gene rule | PMID
Dihydroxy acid dehydratase  2 3 dihydroxy 3 methylpentanoate | (R)-2,3-Dihydroxy-3-methylpentanoate -> R 2 Oxo 3 methylpentanoate + H2O | cytosol | - | JX_bin_19_GM001231 | -
Isoleucine dehydrogenase | H2O + L-Isoleucine + Nicotinamide adenine dinucleotide <-> R 2 Oxo 3 methylpentanoate + H+ + Nicotinamide adenine dinucleotide - reduced + Ammonium | cytosol | 1.4.1.20, 1.4.1.9 | - | -
Histidinol phosphate transaminase | L-Glutamate + 3-(Imidazol-4-yl)-2-oxopropyl phosphate <-> 2-Oxoglutarate + L-Histidinol phosphate | cytosol | 2.6.1.9 | JX_bin_19_GM000493 or JX_bin_19_GM000740 | -